One subsystem of Cecum.out.p_ctg.gfa.seq.fa.len.circular.fa.045 (ParkinsonLab/ChickenGIT_modeling), a genome-scale metabolic model of an organism or community that the file does not name: 4 reactions and 3 genes.

reaction | equation | compartment | EC | gene rule | PMID
Phosphoenolpyruvate:UDP-N-acetyl-D-glucosamine 1-carboxyvinyl-transferase | Phosphoenolpyruvate + UDP-N-acetylglucosamine → Phosphate + UDP-N-acetylglucosamine enolpyruvate | cytosol | 2.5.1.7 | Cecum_out_p_ctg_gfa_seq_fa_len_circular__1368706_1367477 | -
UDP-N-acetylmuramate:NADP+ oxidoreductase | H+ + NADH + UDP-N-acetylglucosamine enolpyruvate → NAD + UDP-MurNAc | cytosol | 1.3.1.98, 1.1.1.158 | Cecum_out_p_ctg_gfa_seq_fa_len_circular__264746_265642 | -
UDP-N-acetylmuramate:NADP+ oxidoreductase | H+ + NADPH + UDP-N-acetylglucosamine enolpyruvate → NADP + UDP-MurNAc | cytosol | 1.3.1.98, 1.1.1.158 | Cecum_out_p_ctg_gfa_seq_fa_len_circular__264746_265642 | -
D-Glucosamine 1-phosphate 1,6-phosphomutase | D-Glucosamine1-phosphate ⇌ D-Glucosamine phosphate | cytosol | 5.4.2.10 | Cecum_out_p_ctg_gfa_seq_fa_len_circular__737521_736160 | -

Subsystem: peptidoglycan recycling I